Propanoate metabolism in an organism or community that the file does not name
Subsystem of SRR9205802.asm1 (Gibbons-Lab/2021_microbiome_course_data), a genome-scale metabolic model of an organism or community that the file does not name. It holds 4 reactions and 2 genes.
The model file names no subsystems; reactions are grouped by the subsystem or pathway that their identifiers have in BiGG, VMH, KEGG or MetaCyc, so a group may be only a fragment of its pathway.

1. Acetyl-CoA synthase (propionate) (ACS2), EC 6.2.1.17
   ATP + Coenzyme A + Propionate (n-C3:0) -> AMP + Propanoyl-CoA + Diphosphate  (cytosol)
   Genes: k141_3_173

2. PACPT_1
   Coenzyme A + Propionyladenylate <-> AMP + Propanoyl-CoA  (cytosol)
   Genes: k141_3_173

3. Propionyl-CoA carboxylase (PPCOAC), EC 6.4.1.3
   ATP + Bicarbonate + Propanoyl-CoA -> ADP + H+ + (S)-Methylmalonyl-CoA + Phosphate  (cytosol)
   Genes: k141_33_104

4. APAT_1
   ATP + Propionate (n-C3:0) <-> Propionyladenylate + Diphosphate  (cytosol)
   Genes: k141_3_173